Path2Models BMID000000142122: N-Glycan biosynthesis
Organism: Desulfurococcus fermentans DSM 16532
3 reactions and 4 genes.
The model assigns no subsystems; reactions are grouped by the KEGG pathway of their KEGG reaction, so a group may be only a fragment of its pathway. Arrows are two-way because the pipeline did not curate directions.

1. R05976_c (MNXR36248_i), EC 2.4.99.18
   Dolichyl diphosphate + MNXM9288 <-> Protein asparagine + MNXM9308  (intracellular)
   Genes: DESFE_RS01075

2. UDP-N-acetyl-D-glucosamine:dolichyl-phosphate N-acetyl-D-glucosamine phosphotransferase (MNXR35552_i), EC 2.7.8.15
   UDP-N-acetyl-alpha-D-glucosamine(2-) + Dolichyl phosphate <-> UMP(2-) + N-Acetyl-D-glucosaminyldiphosphodolichol  (intracellular)
   Genes: DESFE_RS04125

3. GDPmannose:dolichyl-phosphate O-beta-D-mannosyltransferase (MNXR59218_i), EC 2.4.1.83
   H(+) + GDP-alpha-D-mannose + Dolichyl phosphate <-> Dolichyl phosphate D-mannose + GDP(2-)  (intracellular)
   Genes: DESFE_RS02565 or DESFE_RS03530